A KEGG organism pathway
Organism: Alteromonas mediterranea DE1 (Prokaryotes > Bacteria > other Gammaproteobacteria > Alteromonas)
The steps and any description are KEGG's general ones. This genome's genes are matched to them by orthology.

Reactions
  Succinate + Quinone => Fumarate + Hydroquinone. Quinone + Succinate <=> Hydroquinone + Fumarate (R02164, EC 1.3.5.1). Catalysed by succinate dehydrogenase flavoprotein subunit: sdhA (amad1_10290); succinate dehydrogenase iron-sulfur subunit: amad1_10295; succinate dehydrogenase cytochrome b subunit: amad1_10280; succinate dehydrogenase membrane anchor subunit: amad1_10285.

Other genes on the map
  amad1_19090: respiratory NADH dehydrogenase II [K03885; EC 1.6.5.9]
  amad1_03855: Ubiquinol-cytochrome

This pathway is Oxidative phosphorylation - Alteromonas mediterranea DE1.
KEGG pathway amaa00190
Class: Metabolism > Energy metabolism

Modules complete in this genome
  Cytochrome c oxidase, cbb3-type (M00156)
  Succinate dehydrogenase, prokaryotes (M00149)
  Cytochrome bc1 complex respiratory unit (M00151)
  Cytochrome c oxidase, prokaryotes (M00155)
  Cytochrome o ubiquinol oxidase (M00417)
  F-type ATPase, prokaryotes and chloroplasts (M00157)
